A KEGG organism pathway
Organism: Cardiocondyla obscurior (Eukaryotes > Animals > Insects > Hymenoptera)
Derived from the reference map by orthology, which does not show that the pathway is active here.
Only part of this genome's gene assignments is listed here. (part 8 of 8)

Further reactions
Phylloquinone <=> Vitamin K1 epoxide. Phylloquinone + Oxidized dithiothreitol + H2O <=> Vitamin K1 epoxide + Dithiothreitol (R03511, EC 1.17.4.4). Catalysed by vitamin-K-epoxide reductase (warfarin-sensitive): Vkor (139109686).
Vitamin K1 epoxide <=> Phylloquinol. Gla protein + Vitamin K1 epoxide + H2O <=> Gla protein precursor + Phylloquinol + CO2 + Oxygen (R05144, EC 4.1.1.90). Catalysed by vitamin K-dependent gamma-carboxylase: 139112525.
2-Hydroxyglutarate <=> 2-Oxoglutarate. 2-Hydroxyglutarate + FAD <=> 2-Oxoglutarate + FADH2 (R03534, EC 1.1.99.2). Catalysed by 2-hydroxyglutarate dehydrogenase: L2hgdh (139106731).
Carbamate <=> Carbamoyl phosphate. ATP + Carbamate <=> ADP + Carbamoyl phosphate (R01395, EC 6.3.5.5). Catalysed by carbamoyl-phosphate synthase / aspartate carbamoyltransferase / dihydroorotase: Rudimentary.
Hydrogen selenide <=> Selenophosphoric acid. ATP + Hydrogen selenide + H2O <=> AMP + Selenophosphoric acid + Orthophosphate (R03595, EC 2.7.9.3). Catalysed by selenide, water dikinase: Sps1 (139104757).
Selenophosphoric acid <=> L-Selenocysteinyl-tRNA(Sec). O-Phosphoseryl-tRNA(Sec) + Selenophosphoric acid + H2O <=> L-Selenocysteinyl-tRNA(Sec) + 2 Orthophosphate (R08224, EC 2.9.1.2). Catalysed by O-phospho-L-seryl-tRNASec:L-selenocysteinyl-tRNA synthase: Secs (139111057).
Linoleate <=> Phosphatidylcholine. Phosphatidylcholine + H2O <=> 1-Acyl-sn-glycero-3-phosphocholine + Linoleate (R07064, EC 3.1.1.4). Catalysed by phospholipase B1, membrane-associated: 139109744; calcium-independent phospholipase A2: Ipla2-via, 139111073.
Glutaminyl-tRNA <=> L-Glutamine. ATP + L-Glutamine + tRNA(Gln) <=> AMP + Diphosphate + Glutaminyl-tRNA (R03652, EC 6.1.1.18). Catalysed by glutaminyl-tRNA synthetase: Glnrs (139104266).
Tryparedoxin <=> Tryparedoxin disulfide. 2'-Deoxyribonucleoside diphosphate + Tryparedoxin disulfide + H2O <=> Ribonucleoside diphosphate + Tryparedoxin (R08363, EC 1.17.4.1). Catalysed by ribonucleoside-diphosphate reductase subunit M2: Rnrs.
Protein lysine <=> Protein N6-methyl-L-lysine. Protein lysine + S-Adenosyl-L-methionine <=> Protein N6-methyl-L-lysine + S-Adenosyl-L-homocysteine (R03875, EC 2.1.1.354, 2.1.1.355, 2.1.1.356, 2.1.1.357, 2.1.1.359, 2.1.1.360, 2.1.1.361, 2.1.1.367, 2.1.1.60). Catalysed by [histone H3]-lysine9 N-methyltransferase (ecotropic virus integration site 1 protein): 139101319; [histone H3]-lysine4 N-trimethyltransferase ASH1L: Ash1 (139111604); [histone H3]-lysine4 N-trimethyltransferase MLL3: 139101815; [histone H3]-lysine4 N-trimethyltransferase MLL5: Upset (139109620); [histone H3]-lysine9 N-trimethyltransferase SUV39H: Su(var)3-9 (139108907); [histone H3]-lysine9 N-trimethyltransferase EHMT: G9a (139103905); [histone H3]-lysine4 N-trimethyltransferase SETD1: Set1 (139111557); [histone H3]-lysine36 N-trimethyltransferase: Set2 (139104594); [histone H3]-lysine36 N-dimethyltransferase NSD2: Nsd (139106226); [histone H3]-lysine4/36 N-trimethyltransferase SMYD: Smyd3 (139106837); [histone H3]-lysine79 N-trimethyltransferase: Gpp (139105080); [histone H4]-lysine20 N-methyltransferase SETD8: Set8 (139103584); [histone H3]-lysine27 N-trimethyltransferase EZH2: E(z) (139109551); [histone H3]-lysine36 N-dimethyltransferase SETMAR: 139109834; calmodulin-lysine N-methyltransferase: 139106995.
Protein N6-methyl-L-lysine <=> Protein N6,N6-dimethyl-L-lysine. S-Adenosyl-L-methionine + Protein N6-methyl-L-lysine <=> S-Adenosyl-L-homocysteine + Protein N6,N6-dimethyl-L-lysine (R04866, EC 2.1.1.354, 2.1.1.355, 2.1.1.356, 2.1.1.357, 2.1.1.359, 2.1.1.360, 2.1.1.362, 2.1.1.60). Catalysed by [histone H3]-lysine4 N-trimethyltransferase ASH1L: Ash1; [histone H3]-lysine4 N-trimethyltransferase MLL3: 139101815; [histone H3]-lysine4 N-trimethyltransferase MLL5: Upset; [histone H3]-lysine9 N-trimethyltransferase SUV39H: Su(var)3-9; [histone H3]-lysine9 N-trimethyltransferase EHMT: G9a; [histone H3]-lysine4 N-trimethyltransferase SETD1: Set1; [histone H3]-lysine36 N-trimethyltransferase: Set2; [histone H3]-lysine36 N-dimethyltransferase NSD2: Nsd; [histone H3]-lysine4/36 N-trimethyltransferase SMYD: Smyd3; [histone H3]-lysine79 N-trimethyltransferase: Gpp; [histone H4]-N-methyl-L-lysine20 N-methyltransferase: Hmt4-20 (139111350); [histone H3]-lysine27 N-trimethyltransferase EZH2: E(z); [histone H3]-lysine36 N-dimethyltransferase SETMAR: 139109834; calmodulin-lysine N-methyltransferase: 139106995.
Protein N6,N6-dimethyl-L-lysine <=> Protein N6,N6,N6-trimethyl-L-lysine. S-Adenosyl-L-methionine + Protein N6,N6-dimethyl-L-lysine <=> S-Adenosyl-L-homocysteine + Protein N6,N6,N6-trimethyl-L-lysine (R04867, EC 2.1.1.354, 2.1.1.355, 2.1.1.356, 2.1.1.359, 2.1.1.360, 2.1.1.366, 2.1.1.60). Catalysed by [histone H3]-lysine4 N-trimethyltransferase ASH1L: Ash1; [histone H3]-lysine4 N-trimethyltransferase MLL3: 139101815; [histone H3]-lysine4 N-trimethyltransferase MLL5: Upset; [histone H3]-lysine9 N-trimethyltransferase SUV39H: Su(var)3-9; [histone H3]-lysine9 N-trimethyltransferase EHMT: G9a; [histone H3]-N6,N6-dimethyl-lysine9 N-methyltransferase: Egg (139113549); [histone H3]-lysine4 N-trimethyltransferase SETD1: Set1; [histone H3]-lysine36 N-trimethyltransferase: Set2; [histone H3]-lysine36 N-dimethyltransferase NSD2: Nsd; [histone H3]-lysine4/36 N-trimethyltransferase SMYD: Smyd3; [histone H3]-lysine79 N-trimethyltransferase: Gpp; [histone H3]-lysine27 N-trimethyltransferase EZH2: E(z); calmodulin-lysine N-methyltransferase: 139106995.
Glutaminyl-tRNA <=> L-Glutamyl-tRNA(Gln). Glutaminyl-tRNA + L-Glutamate + Orthophosphate + ADP <=> L-Glutamyl-tRNA(Gln) + L-Glutamine + ATP + H2O (R03905, EC 6.3.5.7). Catalysed by aspartyl-tRNA(Asn)/glutamyl-tRNA(Gln) amidotransferase subunit A: Gata (139101289); aspartyl-tRNA(Asn)/glutamyl-tRNA(Gln) amidotransferase subunit B: Gatb (139101324); aspartyl-tRNA(Asn)/glutamyl-tRNA(Gln) amidotransferase subunit C: Gatc (139107220).
3-Hydroxyisovaleryl-CoA <=> 3-Methylcrotonyl-CoA. 3-Hydroxyisovaleryl-CoA <=> 3-Methylcrotonyl-CoA + H2O (R04137, EC 4.2.1.17). Catalysed by enoyl-CoA hydratase: Echs1; enoyl-CoA hydratase / long-chain 3-hydroxyacyl-CoA dehydrogenase: Mtpalpha.
2-Acyl-1-alkyl-sn-glycero-3-phosphate <=> 1-Alkyl-2-acylglycerol. 2-Acyl-1-alkyl-sn-glycero-3-phosphate + H2O <=> 1-Alkyl-2-acylglycerol + Orthophosphate (R04162, EC 3.1.3.4). Catalysed by phospholipid phosphatase: 139106902, Wun.
Globoside <=> alpha-D-Galactosyl-(1->4)-beta-D-galactosyl-(1->4)-beta-D-glucosyl-(1<->1)-ceramide. alpha-D-Galactosyl-(1->4)-beta-D-galactosyl-(1->4)-beta-D-glucosyl-(1<->1)-ceramide + N-Acetyl-D-galactosamine <=> Globoside + H2O (R04184, EC 3.2.1.52). Catalysed by hexosaminidase: 139101517, Hexo1.
(2S,3S)-3-Hydroxy-2-methylbutanoyl-CoA <=> 2-Methylbut-2-enoyl-CoA. (2S,3S)-3-Hydroxy-2-methylbutanoyl-CoA <=> 2-Methylbut-2-enoyl-CoA + H2O (R04204, EC 4.2.1.17). Catalysed by enoyl-CoA hydratase: Echs1; enoyl-CoA hydratase / long-chain 3-hydroxyacyl-CoA dehydrogenase: Mtpalpha.
2-Methylbut-2-enoyl-CoA <=> (S)-2-Methylbutanoyl-CoA. (S)-2-Methylbutanoyl-CoA + Acceptor <=> 2-Methylbut-2-enoyl-CoA + Reduced acceptor (R03172, EC 1.3.8.1, 1.3.8.5, 1.3.8.7). Catalysed by butyryl-CoA dehydrogenase: Arc42; acyl-CoA dehydrogenase: Mcad; short-chain 2-methylacyl-CoA dehydrogenase: 139103505.
2-Aminoethylphosphonate <=> CMP-2-aminoethylphosphonate. CTP + 2-Aminoethylphosphonate <=> Diphosphate + CMP-2-aminoethylphosphonate (R04247, EC 2.7.7.14). Catalysed by ethanolamine-phosphate cytidylyltransferase: Pect.
CMP-2-aminoethylphosphonate <=> Diacylglyceryl-2-aminoethylphosphonate. CMP-2-aminoethylphosphonate + 1,2-Diacyl-sn-glycerol <=> CMP + Diacylglyceryl-2-aminoethylphosphonate (R04920, EC 2.7.8.1). Catalysed by ethanolaminephosphotransferase: 139105276; choline/ethanolamine phosphotransferase: Bbc.
O-1-Alk-1-enyl-2-acyl-sn-glycero-3-phosphoethanolamine <=> 1-Alkyl-2-acylglycerophosphoethanolamine. 1-Alkyl-2-acylglycerophosphoethanolamine + 2 Ferrocytochrome b5 + Oxygen + 2 H+ <=> O-1-Alk-1-enyl-2-acyl-sn-glycero-3-phosphoethanolamine + 2 Ferricytochrome b5 + 2 H2O (R04571, EC 1.14.19.77). Catalysed by plasmanylethanolamine desaturase: Kua (139106733).
O-1-Alk-1-enyl-2-acyl-sn-glycero-3-phosphoethanolamine <=> 1-Alkenyl-2-acylglycerol. O-1-Alk-1-enyl-2-acyl-sn-glycero-3-phosphoethanolamine + CMP <=> 1-Alkenyl-2-acylglycerol + CDP-ethanolamine (R07384, EC 2.7.8.1). Catalysed by ethanolaminephosphotransferase: 139105276; choline/ethanolamine phosphotransferase: Bbc.
O-1-Alk-1-enyl-2-acyl-sn-glycero-3-phosphoethanolamine <=> 2-Acyl-1-(1-alkenyl)-sn-glycero-3-phosphate. O-1-Alk-1-enyl-2-acyl-sn-glycero-3-phosphoethanolamine + H2O <=> 2-Acyl-1-(1-alkenyl)-sn-glycero-3-phosphate + Ethanolamine (R07385, EC 3.1.4.4). Catalysed by phospholipase D1/2: Pld; phospholipase D3/4: 139111907.
Phosphatidylinositol-3,4,5-trisphosphate <=> 1-Phosphatidyl-D-myo-inositol 4,5-bisphosphate. Phosphatidylinositol-3,4,5-trisphosphate + H2O <=> 1-Phosphatidyl-D-myo-inositol 4,5-bisphosphate + Orthophosphate (R04513, EC 3.1.3.67). Catalysed by phosphatidylinositol-3,4,5-trisphosphate 3-phosphatase and dual-specificity protein phosphatase PTEN: Pten.
Phosphatidylinositol-3,4,5-trisphosphate <=> 1-Phosphatidyl-D-myo-inositol 4,5-bisphosphate. ATP + 1-Phosphatidyl-D-myo-inositol 4,5-bisphosphate <=> ADP + Phosphatidylinositol-3,4,5-trisphosphate (R04545, EC 2.7.1.153). Catalysed by phosphatidylinositol-4,5-bisphosphate 3-kinase catalytic subunit alpha/beta/delta: Pi3k92e (139113320).
D-Galactosyl-N-acetyl-D-galactosaminyl-(N-acetylneuraminyl)-D-galactosyl-D-glucosylceramide <=> N-Acetyl-D-galactosaminyl-(N-acetylneuraminyl)-D-galactosyl-D-glucosylceramide. D-Galactosyl-N-acetyl-D-galactosaminyl-(N-acetylneuraminyl)-D-galactosyl-D-glucosylceramide + H2O <=> N-Acetyl-D-galactosaminyl-(N-acetylneuraminyl)-D-galactosyl-D-glucosylceramide + D-Galactose (R04633, EC 3.2.1.23). Catalysed by beta-galactosidase: 139107373.
N-Acetyl-D-galactosaminyl-(N-acetylneuraminyl)-D-galactosyl-D-glucosylceramide <=> GM3. N-Acetyl-D-galactosaminyl-(N-acetylneuraminyl)-D-galactosyl-D-glucosylceramide + H2O <=> GM3 + N-Acetyl-D-galactosamine (R04586, EC 3.2.1.52). Catalysed by hexosaminidase: 139101517, Hexo1.
5-Hydroxyindoleacetaldehyde <=> 5-Hydroxyindoleacetate. 5-Hydroxyindoleacetaldehyde + NAD+ + H2O <=> 5-Hydroxyindoleacetate + H+ + NADH (R04903, EC 1.2.1.3). Catalysed by aldehyde dehydrogenase (NAD+): 139103531, Aldh; aldehyde dehydrogenase family 7 member A1: Aldh7a1.
5-Hydroxykynurenamine <=> 5-Hydroxykynurenine. 5-Hydroxykynurenamine + CO2 <=> 5-Hydroxykynurenine (R04909, EC 4.1.1.28). Catalysed by aromatic-L-amino-acid/L-tryptophan decarboxylase: Ddc, 139106238.
Se-Methyl-L-selenocysteine <=> Methaneselenol. Se-Methyl-L-selenocysteine + H2O <=> Pyruvate + Ammonia + Methaneselenol (R09366, EC 4.4.1.1, 4.4.1.13). Catalysed by kynurenine---oxoglutarate transaminase / cysteine-S-conjugate beta-lyase / glutamine---phenylpyruvate transaminase: Kyat; cystathionine gamma-lyase: 139103871, Cth.
L-Selenocystathionine <=> Selenohomocysteine. L-Selenocystathionine + H2O <=> Selenohomocysteine + Ammonia + Pyruvate (R04941, EC 4.4.1.13). Catalysed by kynurenine---oxoglutarate transaminase / cysteine-S-conjugate beta-lyase / glutamine---phenylpyruvate transaminase: Kyat.
L-Selenomethionine <=> Methaneselenol. L-Selenomethionine + H2O <=> Methaneselenol + Ammonia + 2-Oxobutanoate (R04770, EC 4.4.1.1). Catalysed by cystathionine gamma-lyase: 139103871, Cth.
L-Selenomethionine <=> Selenomethionyl-tRNA(Met). ATP + L-Selenomethionine + tRNA(Met) <=> AMP + Diphosphate + Selenomethionyl-tRNA(Met) (R04773, EC 6.1.1.10). Catalysed by methionyl-tRNA synthetase: Metrs (139110259), Metrs-m (139113356).
D-Urobilinogen <=> Bilirubin beta-diglucuronide. Bilirubin beta-diglucuronide + 2 H2O + 3 Reduced acceptor <=> D-Urobilinogen + 2 D-Glucuronate + 3 Acceptor (R04979, EC 3.2.1.31). Catalysed by beta-glucuronidase: 139111277.
GA1 <=> GA2. GA1 + H2O <=> GA2 + D-Galactose (R05112, EC 3.2.1.23). Catalysed by beta-galactosidase: 139107373.
GA2 <=> Lactosylceramide. GA2 + H2O <=> Lactosylceramide + N-Acetyl-D-galactosamine (R03492, EC 3.2.1.52). Catalysed by hexosaminidase: 139101517, Hexo1.
trans-3-Chloroacrylic acid <=> trans-3-Chloroallyl aldehyde. trans-3-Chloroallyl aldehyde + H2O <=> trans-3-Chloroacrylic acid + 2 H+ (R05237, EC 1.2.1.3). Catalysed by aldehyde dehydrogenase (NAD+): 139103531, Aldh.
trans-3-Chloroallyl aldehyde <=> trans-3-Chloro-2-propene-1-ol. trans-3-Chloro-2-propene-1-ol + NAD+ <=> trans-3-Chloroallyl aldehyde + NADH + H+ (R05233, EC 1.1.1.1). Catalysed by S-(hydroxymethyl)glutathione dehydrogenase / alcohol dehydrogenase: Fdh.
cis-3-Chloroacrylic acid <=> cis-3-Chloroallyl aldehyde. cis-3-Chloroallyl aldehyde + H2O <=> cis-3-Chloroacrylic acid + 2 H+ (R05238, EC 1.2.1.3). Catalysed by aldehyde dehydrogenase (NAD+): 139103531, Aldh.
cis-3-Chloroallyl aldehyde <=> cis-3-Chloro-2-propene-1-ol. cis-3-Chloro-2-propene-1-ol + NAD+ <=> cis-3-Chloroallyl aldehyde + NADH + H+ (R05234, EC 1.1.1.1). Catalysed by S-(hydroxymethyl)glutathione dehydrogenase / alcohol dehydrogenase: Fdh.
Chloroacetic acid <=> Chloroacetaldehyde. Chloroacetaldehyde + NAD+ + H2O <=> Chloroacetic acid + NADH + H+ (R05286, EC 1.2.1.3). Catalysed by aldehyde dehydrogenase (NAD+): 139103531, Aldh.
Reduced riboflavin <=> Riboflavin. Reduced riboflavin + NADP+ <=> Riboflavin + NADPH + H+ (R05707, EC 1.5.1.30). Catalysed by biliverdin reductase / flavin reductase: 139105001.
1-Phosphatidyl-1D-myo-inositol 3,5-bisphosphate <=> 1-Phosphatidyl-1D-myo-inositol 3-phosphate. ATP + 1-Phosphatidyl-1D-myo-inositol 3-phosphate <=> ADP + 1-Phosphatidyl-1D-myo-inositol 3,5-bisphosphate (R05802, EC 2.7.1.150). Catalysed by 1-phosphatidylinositol-3-phosphate 5-kinase: Fab1 (139106008).
Forssman antigen <=> Globoside. H2O + Forssman antigen <=> N-Acetyl-D-galactosamine + Globoside (R05966, EC 3.2.1.49). Catalysed by alpha-N-acetylgalactosaminidase: 139106861.
Globo-H <=> Galactosylgloboside. GDP-L-fucose + Galactosylgloboside <=> GDP + Globo-H (R05968, EC 2.4.1.69). Catalysed by galactoside 2-L-fucosyltransferase 1/2: 139106389.
L-Allothreonine <=> Glycine. L-Allothreonine <=> Glycine + Acetaldehyde (R06171, EC 4.1.2.48). Catalysed by threonine aldolase: 139109762.
Gal-TypeIIA glycolipid <=> Type IIIH glycolipid. GDP-L-fucose + Gal-TypeIIA glycolipid <=> GDP + Type IIIH glycolipid (R06031, EC 2.4.1.69). Catalysed by galactoside 2-L-fucosyltransferase 1/2: 139106389.
15(S)-HPETE <=> (15S)-15-Hydroxy-5,8,11-cis-13-trans-eicosatetraenoate. 2 Glutathione + 15(S)-HPETE <=> Glutathione disulfide + (15S)-15-Hydroxy-5,8,11-cis-13-trans-eicosatetraenoate + H2O (R07035, EC 1.11.1.12). Catalysed by phospholipid-hydroperoxide glutathione peroxidase: 139105234.
1-(1-Alkenyl)-sn-glycero-3-phosphoethanolamine <=> O-1-Alk-1-enyl-2-acyl-sn-glycero-3-phosphoethanolamine. O-1-Alk-1-enyl-2-acyl-sn-glycero-3-phosphoethanolamine + H2O <=> 1-(1-Alkenyl)-sn-glycero-3-phosphoethanolamine + Carboxylate (R07379, EC 3.1.1.4). Catalysed by phospholipase B1, membrane-associated: 139109744; calcium-independent phospholipase A2: Ipla2-via, 139111073.
1-(1-Alkenyl)-sn-glycero-3-phosphoethanolamine <=> 1-(1-Alkenyl)-sn-glycero-3-phosphate. 1-(1-Alkenyl)-sn-glycero-3-phosphoethanolamine + H2O <=> 1-(1-Alkenyl)-sn-glycero-3-phosphate + Ethanolamine (R07388, EC 3.1.4.39). Catalysed by lysophospholipase D: 139103547.
9-cis-Retinol <=> 9-cis-Retinal. 9-cis-Retinol + NADP+ <=> 9-cis-Retinal + NADPH + H+ (R08383, EC 1.1.1.-). Catalysed by dehydrogenase/reductase SDR family member 4: Dhrs4.
N-Acetyl-D-galactosamine <=> N-Acetyl-alpha-D-galactosamine 1-phosphate. N-Acetyl-D-galactosamine + ATP <=> N-Acetyl-alpha-D-galactosamine 1-phosphate + ADP (R08967, EC 2.7.1.157). Catalysed by N-acetylgalactosamine kinase: Galk (139103157).
FADH2 <=> FAD. FAD + NADPH + H+ <=> FADH2 + NADP+ (R09520, EC 1.5.1.30). Catalysed by biliverdin reductase / flavin reductase: 139105001.
Phosphatidylinositol-3,4,5-trisphosphate <=> 1-Phosphatidyl-1D-myo-inositol 3,4-bisphosphate. Phosphatidylinositol-3,4,5-trisphosphate + H2O <=> 1-Phosphatidyl-1D-myo-inositol 3,4-bisphosphate + Orthophosphate (R09827, EC 3.1.3.36). Catalysed by inositol polyphosphate 5-phosphatase INPP5B/F: Ocrl; inositol polyphosphate 5-phosphatase INPP5E: Inpp5e; synaptojanin: Synj.
1D-chiro-Inositol <=> 1-Keto-D-chiro-inositol. 1D-chiro-Inositol + NAD+ <=> 1-Keto-D-chiro-inositol + NADH + H+ (R09951, EC 1.1.1.369). Catalysed by myo-inositol 2-dehydrogenase / D-chiro-inositol 1-dehydrogenase: 139106839.
2,3-Epoxymenaquinone <=> Menaquinol. 2,3-Epoxymenaquinone + Gla protein + H2O <=> Menaquinol + Gla protein precursor + CO2 + Oxygen (R09991, EC 4.1.1.90). Catalysed by vitamin K-dependent gamma-carboxylase: 139112525.
2,3-Epoxymenaquinone <=> Menaquinone. 2,3-Epoxymenaquinone + Dithiothreitol <=> Menaquinone + Oxidized dithiothreitol + H2O (R09992, EC 1.17.4.4). Catalysed by vitamin-K-epoxide reductase (warfarin-sensitive): Vkor.
Very-long-chain (3R)-3-hydroxyacyl-CoA <=> Very-long-chain 3-oxoacyl-CoA. Very-long-chain (3R)-3-hydroxyacyl-CoA + NADP+ <=> Very-long-chain 3-oxoacyl-CoA + NADPH + H+ (R10826, EC 1.1.1.330). Catalysed by 17beta-estradiol 17-dehydrogenase / very-long-chain 3-oxoacyl-CoA reductase: 139102842.
Very-long-chain (3R)-3-hydroxyacyl-CoA <=> Very-long-chain trans-2,3-dehydroacyl-CoA. Very-long-chain (3R)-3-hydroxyacyl-CoA <=> Very-long-chain trans-2,3-dehydroacyl-CoA + H2O (R10827, EC 4.2.1.134). Catalysed by very-long-chain (3R)-3-hydroxyacyl-CoA dehydratase: Hacd1 (139102607), Hacd2 (139110829).
1-Phosphatidyl-1D-myo-inositol 3,5-bisphosphate <=> 1-Phosphatidyl-1D-myo-inositol 5-phosphate. 1-Phosphatidyl-1D-myo-inositol 3,5-bisphosphate + H2O <=> 1-Phosphatidyl-1D-myo-inositol 5-phosphate + Orthophosphate (R10928, EC 3.1.3.95). Catalysed by myotubularin-related protein 1/2: Mtm (139109225); myotubularin-related protein 3/4: 139105573; myotubularin-related protein 6/7/8: Mtmr6 (139108287); myotubularin-related protein 14: Edtp (139102781).
1-Phosphatidyl-1D-myo-inositol 5-phosphate <=> 1-Phosphatidyl-D-myo-inositol 4,5-bisphosphate. ATP + 1-Phosphatidyl-1D-myo-inositol 5-phosphate <=> ADP + 1-Phosphatidyl-D-myo-inositol 4,5-bisphosphate (R05803, EC 2.7.1.149). Catalysed by 1-phosphatidylinositol-5-phosphate 4-kinase: Pip4k (139107995).
(S)-2-Aminobutanoate <=> 2-Oxobutanoate. (S)-2-Aminobutanoate + 2-Oxoglutarate <=> 2-Oxobutanoate + L-Glutamate (R10991, EC 2.6.1.42). Catalysed by branched-chain amino acid aminotransferase: Bcat.
(S)-2-Aminobutanoate <=> gamma-L-Glutamyl-L-2-aminobutyrate. ATP + L-Glutamate + (S)-2-Aminobutanoate <=> ADP + Orthophosphate + gamma-L-Glutamyl-L-2-aminobutyrate (R10993, EC 6.3.2.2). Catalysed by glutamate---cysteine ligase catalytic subunit: Gclc; glutamate---cysteine ligase regulatory subunit: Gclm.
gamma-L-Glutamyl-L-2-aminobutyrate <=> Ophthalmate. ATP + gamma-L-Glutamyl-L-2-aminobutyrate + Glycine <=> ADP + Orthophosphate + Ophthalmate (R10994, EC 6.3.2.3). Catalysed by glutathione synthase: 139104903, 139105740.
1-Phosphatidyl-1D-myo-inositol 3,5-bisphosphate <=> 1-Phosphatidyl-1D-myo-inositol 3-phosphate. 1-Phosphatidyl-1D-myo-inositol 3,5-bisphosphate + H2O <=> 1-Phosphatidyl-1D-myo-inositol 3-phosphate + Orthophosphate (R12124, EC 3.1.3.-). Catalysed by phosphatidylinositol 3,5-bisphosphate 5-phosphatase: Fig4 (139111341).
Dolichol <=> Dolichyl phosphate. CTP + Dolichol <=> CDP + Dolichyl phosphate (R01018, EC 2.7.1.108). Catalysed by dolichol kinase: Dolk (139101159).
C22972 <=> C22966 + Hexadecanoic acid. C22972 + H2O <=> C22966 + Hexadecanoic acid (R12687, EC 3.-.-.-). Catalysed by GPI inositol-deacylase: 139113062.
C22966 <=> C22967. C22966 + H2O <=> C22967 + Unsaturated fatty acid (R13395, EC 3.1.1.-). Catalysed by post-GPI attachment to proteins factor 3: Pgap3.
Acyl-[acyl-carrier protein] + Malonyl-[acyl-carrier protein] <=> 3-Oxoacyl-[acyl-carrier protein] + CO2 + Acyl-carrier protein (R02768, EC 2.3.1.179). Catalysed by 3-oxoacyl-[acyl-carrier-protein] synthase II: 139106991.

Other genes on the map
Rfesp (139109337): ubiquinol-cytochrome c reductase iron-sulfur subunit [K00411; EC 7.1.1.8]
Cyt-c1 (139108943): ubiquinol-cytochrome c reductase cytochrome c1 subunit [K00413]
Uqcr-c2 (139104603): ubiquinol-cytochrome c reductase core subunit 2 [K00415]
Uqcr-11 (139111595): ubiquinol-cytochrome c reductase subunit 6 [K00416]
139110695: cytochrome b-c1 complex subunit 7 [K00417]
Uqcr-q (139102163): ubiquinol-cytochrome c reductase subunit 8 [K00418]
139106977: ubiquinol-cytochrome c reductase subunit 8 [K00418]
Ox (139111948): ubiquinol-cytochrome c reductase subunit 9 [K00419]
Hsepi (139109749): heparosan-N-sulfate-glucuronate 5-epimerase [K01793; EC 5.1.3.17]
Atpsynb (139105280): F-type H+-transporting ATPase subunit b [K02127]
Atpsync (139105084): F-type H+-transporting ATPase subunit c [K02128]
Atpsyne (139104792): F-type H+-transporting ATPase subunit e [K02129]
Atpsynf (139108413): F-type H+-transporting ATPase subunit f [K02130]
139109768: F-type H+-transporting ATPase subunit 6 [K02131]
Blw (139107049): F-type H+-transporting ATPase subunit alpha [K02132]
Atpsynbeta (139102213): F-type H+-transporting ATPase subunit beta [K02133; EC 7.1.2.2]
Atpsyndelta (139102312): F-type H+-transporting ATPase subunit delta [K02134]
139105792: F-type H+-transporting ATPase subunit epsilon [K02135]
Atpsyngamma (139106056): F-type H+-transporting ATPase subunit gamma [K02136]
Atpsyno (139104789): F-type H+-transporting ATPase subunit O [K02137]
139111755: F-type H+-transporting ATPase subunit d [K02138]
139109571: F-type H+-transporting ATPase subunit g [K02140]
Vhasfd (139113538): V-type H+-transporting ATPase subunit H [K02144]
139113730: V-type H+-transporting ATPase subunit A [K02145; EC 7.1.2.2]
Vhaac39-1 (139103397): V-type H+-transporting ATPase subunit d [K02146]
Vha55 (139106753): V-type H+-transporting ATPase subunit B [K02147]
Vha44 (139109185): V-type H+-transporting ATPase subunit C [K02148]
139106881: V-type H+-transporting ATPase subunit D [K02149]
Vha36-1 (139113463): V-type H+-transporting ATPase subunit D [K02149]
Vha26 (139104645): V-type H+-transporting ATPase subunit E [K02150]
Vha14-1 (139105235): V-type H+-transporting ATPase subunit F [K02151]
Vha13 (139101889): V-type H+-transporting ATPase subunit G [K02152]
139112113: V-type H+-transporting ATPase subunit e [K02153]
Vha100-2 (139103634): V-type H+-transporting ATPase subunit a [K02154]
Vha100-1 (139113654): V-type H+-transporting ATPase subunit a [K02154]
Vha16 (139106356): V-type H+-transporting ATPase 16kDa proteolipid subunit [K02155]
Cox11 (139104616): cytochrome c oxidase assembly protein subunit 11 [K02258]
Cox17 (139108162): cytochrome c oxidase assembly protein subunit 17 [K02260]
139113421: cytochrome c oxidase subunit 4 [K02263]
Cox5a (139103567): cytochrome c oxidase subunit 5a [K02264]
139112576: cytochrome c oxidase subunit 5b [K02265]
Cype (139101405): cytochrome c oxidase subunit 6c [K02268]
139108556: cytochrome c oxidase subunit 7a [K02270]
Sfl (139102254): heparan sulfate N-deacetylase/N-sulfotransferase NDST2 [K02577; EC 3.5.1.-, 2.8.2.8]
139103355: MFS transporter, PAT family, solute carrier family 33 (acetyl-CoA transportor), member 1 [K03372; EC 2.3.1.-]
139113118: V-type H+-transporting ATPase 21kDa proteolipid subunit [K03661]
139108036: V-type H+-transporting ATPase S1 subunit [K03662]
Nd-18 (139109734): NADH dehydrogenase (ubiquinone) Fe-S protein 4 [K03937]
Nd-13a (139109671): NADH dehydrogenase (ubiquinone) Fe-S protein 6 [K03939]
Nd-b8 (139102619): NADH dehydrogenase (ubiquinone) 1 alpha subcomplex subunit 2 [K03946]
Nd-mlrq (139109398): NADH dehydrogenase (ubiquinone) 1 alpha subcomplex subunit 4 [K03948]
Nd-13b (139110173): NADH dehydrogenase (ubiquinone) 1 alpha subcomplex subunit 5 [K03949]
Nd-b14 (139104569): NADH dehydrogenase (ubiquinone) 1 alpha subcomplex subunit 6 [K03950]
139113244: NADH dehydrogenase (ubiquinone) 1 alpha subcomplex subunit 7 [K03951]
Nd-19 (139111254): NADH dehydrogenase (ubiquinone) 1 alpha subcomplex subunit 8 [K03952]
Nd-39 (139102840): NADH dehydrogenase (ubiquinone) 1 alpha subcomplex subunit 9 [K03953]
Nd-42 (139113369): NADH dehydrogenase (ubiquinone) 1 alpha subcomplex subunit 10 [K03954]
Nd-acp (139104298): NADH dehydrogenase (ubiquinone) 1 alpha/beta subcomplex 1, acyl-carrier protein [K03955]
139111473: NADH dehydrogenase (ubiquinone) 1 alpha subcomplex subunit 11 [K03956]
Ndufb2 (139103533): NADH dehydrogenase (ubiquinone) 1 beta subcomplex subunit 2 [K03958]
Nd-b12 (139107862): NADH dehydrogenase (ubiquinone) 1 beta subcomplex subunit 3 [K03959]
Nd-b15 (139101810): NADH dehydrogenase (ubiquinone) 1 beta subcomplex subunit 4 [K03960]
Nd-sgdh (139110761): NADH dehydrogenase (ubiquinone) 1 beta subcomplex subunit 5 [K03961]
Nd-b17 (139108251): NADH dehydrogenase (ubiquinone) 1 beta subcomplex subunit 6 [K03962]
Nd-b18 (139108496): NADH dehydrogenase (ubiquinone) 1 beta subcomplex subunit 7 [K03963]
Nd-ashi (139101575): NADH dehydrogenase (ubiquinone) 1 beta subcomplex subunit 8 [K03964]
Nd-b22 (139112105): NADH dehydrogenase (ubiquinone) 1 beta subcomplex subunit 9 [K03965]
Nd-pdsw (139103677): NADH dehydrogenase (ubiquinone) 1 beta subcomplex subunit 10 [K03966]
Nd-b14.5b (139101704): NADH dehydrogenase (ubiquinone) 1 subunit C2 [K03968]
Gaa1 (139105541): GPI-anchor transamidase subunit GAA1 [K05289]
139108114: putative GPI-anchor transamidase [K05290]
Pig-s (139111119): GPI-anchor transamidase subunit S [K05291]
Pig-t (139101150): GPI-anchor transamidase subunit T [K05292]
Pig-u (139110691): GPI-anchor transamidase subunit U [K05293]
Cytc (139104916): cytochrome c [K08738]
Np15.6 (139106661): NADH dehydrogenase (ubiquinone) 1 beta subcomplex subunit 11 [K11351]
Nd-b17.2 (139105492): NADH dehydrogenase (ubiquinone) 1 alpha subcomplex subunit 12 [K11352]
Nd-b16.6 (139106571): NADH dehydrogenase (ubiquinone) 1 alpha subcomplex subunit 13 [K11353]
139103538: cytochrome P450 family 307 subfamily A [K14939]
Pfrx (139108156): 6-phosphofructo-2-kinase / fructose-2,6-biphosphatase 2 [K19029; EC 2.7.1.105, 3.1.3.46]

This pathway is Metabolic pathways - Cardiocondyla obscurior.
KEGG pathway cobs01100

Modules complete in this genome
Serine biosynthesis, glycerate-3P => serine (M00020)
GABA (gamma-Aminobutyrate) shunt (M00027)
C10-C20 isoprenoid biosynthesis, non-plant eukaryotes (M00367)
Methionine degradation (M00035)
Pyrimidine degradation, uracil => beta-alanine, thymine => 3-aminoisobutanoate (M00046)
De novo purine biosynthesis, PRPP + glutamine => IMP (M00048)
Adenine ribonucleotide biosynthesis, IMP => ADP,ATP (M00049)
Guanine ribonucleotide biosynthesis, IMP => GDP,GTP (M00050)
Pyrimidine ribonucleotide biosynthesis, UMP => UDP/UTP,CDP/CTP (M00052)
Inositol phosphate metabolism, PI=> PIP2 => Ins(1,4,5)P3 => Ins(1,3,4,5)P4 (M00130)
Inositol phosphate metabolism, Ins(1,3,4)P3 => phytate (M00132)
Polyamine biosynthesis, arginine => ornithine => putrescine (M00134)
Leucine degradation, leucine => acetoacetate + acetyl-CoA (M00036)
beta-Oxidation, acyl-CoA synthesis (M00086)
C1-unit interconversion, eukaryotes (M00141)
Glycosaminoglycan biosynthesis, linkage tetrasaccharide (M00057)
Glycosaminoglycan biosynthesis, heparan sulfate backbone (M00059)
Cysteine biosynthesis, homocysteine + serine => cysteine (M00338)
Succinate dehydrogenase (ubiquinone) (M00148)
Citrate cycle, first carbon oxidation, oxaloacetate => 2-oxoglutarate (M00010)
Citrate cycle, second carbon oxidation, 2-oxoglutarate => oxaloacetate (M00011)
Glycolysis, core module involving three-carbon compounds (M00002)
Gluconeogenesis, oxaloacetate => fructose-6P (M00003)
Pentose phosphate pathway (Pentose phosphate cycle) (M00004)
PRPP biosynthesis, ribose-5P => PRPP (M00005)
Pentose phosphate pathway, oxidative phase, glucose-6P => ribulose-5P (M00006)
Glycolysis (Embden-Meyerhof pathway), glucose => pyruvate (M00001)
Glutathione biosynthesis, glutamate => glutathione (M00118)
Fatty acid elongation in endoplasmic reticulum (M00415)
Pentose phosphate pathway, non-oxidative phase, fructose-6P => ribose-5P (M00007)
Malonate semialdehyde pathway, propanoyl-CoA => acetyl-CoA (M00013)
Glucuronate pathway (uronate pathway) (M00014)
Proline biosynthesis, glutamate => proline (M00015)
Coenzyme A biosynthesis, pantothenate => CoA (M00120)
C5 isoprenoid biosynthesis, mevalonate pathway (M00095)
Acylglycerol degradation (M00098)
Sphingosine biosynthesis (M00099)
Sphingosine degradation (M00100)
UDP-Glc biosynthesis, Glc => UDP-Glc (M00549)
Glycine cleavage system (M00621)
Galactose degradation, Leloir pathway, galactose => alpha-D-glucose-1P (M00632)
UDP-Gal biosynthesis, Gal => UDP-Gal (M00554)
N-glycosylation by oligosaccharyltransferase (M00072)
N-glycan precursor trimming (M00073)
V-type ATPase, eukaryotes (M00160)
Fatty acid biosynthesis, initiation (M00082)
Fatty acid biosynthesis, elongation (M00083)
Pyruvate oxidation, pyruvate => acetyl-CoA (M00307)
Fatty acid elongation in mitochondria (M00085)
beta-Oxidation (M00087)
Triacylglycerol biosynthesis (M00089)
Phosphatidylcholine (PC) biosynthesis, choline => PC (M00090)
Phosphatidylethanolamine (PE) biosynthesis, ethanolamine => PE (M00092)
Ceramide biosynthesis (M00094)
Tetrahydrobiopterin biosynthesis, GTP => BH4 (M00842)
Glycogen degradation, glycogen => glucose-6P (M00855)
Glycogen biosynthesis, glucose-1P => glycogen/starch (M00854)
Lipoic acid biosynthesis, eukaryotes, octanoyl-ACP => dihydrolipoyl-H (M00882)
Lipoic acid biosynthesis, animals and bacteria, octanoyl-ACP => dihydrolipoyl-H => dihydrolipoyl-E2 (M00883)
UDP-GlcNAc biosynthesis, eukaryotes, Fru-6P => UDP-GlcNAc (M00892)
Proline degradation, proline => glutamate (M00970)
Proline metabolism (M00972)
GDP-L-Fuc biosynthesis, GDP-Man => GDP-L-Fuc (M01016)
Molting hormone biosynthesis, insects, 2,22,25-trideoxyecdysone => ecdysone => 20-hydroxyecdysone (M01013)
UDP-GlcNAc biosynthesis, GlcNAc => UDP-GlcNAc (M01003)
GDP-Man biosynthesis, Man => GDP-Man (M01015)
GDP-Man biosynthesis, Fru-6P => GDP-Man (M01000)
